SRR22360815_bin.4 (ParkinsonLab/Chicken_microbiome): gluconeogenesis I
Organism: an organism or community that the file does not name
12 reactions and 6 genes.

1. 2-phospho-D-glycerate hydro-lyase (phosphoenolpyruvate-forming), EC 4.2.1.11
   2-Phospho-D-glycerate <=> H2O + Phosphoenolpyruvate  (cytosol)
   Genes: k141_133553_4786_5910 or k141_90352_2_1021

2. D-glucose-6-phosphate aldose-ketose-isomerase, EC 5.3.1.9
   D-glucose-6-phosphate <=> D-fructose-6-phosphate  (cytosol)
   Genes: k141_52582_2566_1274

3. beta-D-Glucose 6-phosphate ketol-isomerase, EC 5.3.1.9
   beta-D-Glucose 6-phosphate <=> D-fructose-6-phosphate  (cytosol)
   Genes: k141_52582_2566_1274

4. D-fructose-1,6-bisphosphate D-glyceraldehyde-3-phosphate-lyase (glycerone-phosphate-forming), EC 4.1.2.13, 4.1.2.7
   D-fructose-1,6-bisphosphate <=> Glycerone-phosphate + Glyceraldehyde3-phosphate  (cytosol)
   Genes: k141_264_338_1264

5. D-glyceraldehyde-3-phosphate aldose-ketose-isomerase, EC 5.3.1.1
   Glyceraldehyde3-phosphate <=> Glycerone-phosphate  (cytosol)
   Genes: k141_90118_1127_1870

6. Sedoheptulose 1,7-bisphosphate D-glyceraldehyde-3-phosphate-lyase, EC 4.1.2.13, 4.1.2.7
   Sedoheptulose 1,7-bisphosphate <=> Glycerone-phosphate + D-Erythrose4-phosphate  (cytosol)
   Genes: k141_264_338_1264

7. D-Fructose 1-phosphate D-glyceraldehyde-3-phosphate-lyase, EC 4.1.2.13, 4.1.2.7
   D-fructose-1-phosphate <=> Glycerone-phosphate + D-Glyceraldehyde  (cytosol)
   Genes: k141_264_338_1264

8. beta-D-fructose-1,6-bisphosphate D-glyceraldehyde-3-phosphate-lyase (glycerone-phosphate-forming), EC 4.1.2.13, 4.1.2.7
   1,6-di-O-phosphonato-beta-D-fructofuranose <=> Glycerone-phosphate + Glyceraldehyde3-phosphate  (cytosol)
   Genes: k141_264_338_1264

9. ATP:3-phospho-D-glycerate 1-phosphotransferase, EC 2.7.2.3
   ATP + 3-Phosphoglycerate <=> ADP + 1,3-Bisphospho-D-glycerate  (cytosol)
   Genes: k141_90118_24_1115

10. alpha-D-Glucose 6-phosphate ketol-isomerase, EC 5.3.1.9
   D-glucose-6-phosphate <=> beta-D-Glucose 6-phosphate  (cytosol)
   Genes: k141_52582_2566_1274

11. 3-Phospho-D-erythronate hydro-lyase, EC 4.2.1.11
   3-Phospho-D-erythronate <=> H2O + Phosphoenol-4-deoxy-3-tetrulosonate  (cytosol)
   Genes: k141_133553_4786_5910 or k141_90352_2_1021

12. alpha-D-Glucose 6-phosphate ketol-isomerase, EC 5.3.1.9
   6-O-phosphonato-alpha-D-glucopyranose <=> 6-O-phosphonato-beta-D-fructofuranose  (cytosol)
   Genes: k141_52582_2566_1274

Genes: k141_133553_4786_5910, k141_90352_2_1021, k141_52582_2566_1274, k141_90118_1127_1870, k141_264_338_1264, k141_90118_24_1115